Glutathione metabolism in an organism or community that the file does not name
Subsystem of SRR9220358.asm1 (Gibbons-Lab/2021_microbiome_course_data), a genome-scale metabolic model of an organism or community that the file does not name. It holds 3 reactions and 4 genes.
The model file names no subsystems; reactions are grouped by the subsystem or pathway that their identifiers have in BiGG, VMH, KEGG or MetaCyc, so a group may be only a fragment of its pathway.

1. Glutathione peroxidase, EC 1.11.1.9
   2 Reduced glutathione + Hydrogen peroxide -> Oxidized glutathione + 2 H2O  (extracellular space)
   Genes: k141_79_169

2. Glutathione peridoxase, EC 1.11.1.9
   2 Reduced glutathione + Hydrogen peroxide -> Oxidized glutathione + 2 H2O  (cytosol)
   Genes: k141_36_83 or k141_79_114 or k141_79_169

3. Glutathione hydralase (periplasmic), EC 3.4.19.13
   Reduced glutathione + H2O -> Cys Gly + L-Glutamate  (cytosol)
   Genes: k141_20_83